2014_11_19_rxns_removed (marichards/methanococcus): Transport
Organism: an organism or community that the file does not name
46 reactions and 67 genes.
The model file names no subsystems; reactions are grouped by the subsystem or pathway that their identifiers have in BiGG, VMH, KEGG or MetaCyc, so a group may be only a fragment of its pathway.

- H2O [cytosol] + ATP [cytosol] + Phosphate [extracellular space] => H [cytosol] + 2 Phosphate [cytosol] + ADP [cytosol]. Orthophosphate-ABC transport (EC 3.6.3.27, 3.A.1.7.-, 7.3.2.1), encoded by mmp1098 and (mmp0345 or mmp1095) and mmp1097 and mmp1096.
- H [extracellular space] + K [cytosol] <=> H [cytosol] + K [extracellular space]. potassium transport out via proton antiport (EC 2.A.37.-.-), encoded by mmp1430 or mmp1599.
- H2O [cytosol] + ATP [cytosol] + Nitrate [extracellular space] => H [cytosol] + Phosphate [cytosol] + ADP [cytosol] + Nitrate [cytosol]. Nitrate-ABC transport (EC 3.6.3.26, 7.3.2.e), encoded by mmp1260.
- Na [extracellular space] + L-Proline [extracellular space] <=> Na [cytosol] + L-Proline [cytosol]. Na+:proline symport, encoded by (mmp1700 or mmp0220) or mmp0221.
- Phosphate [extracellular space] + 3 Na [extracellular space] <=> Phosphate [cytosol] + 3 Na [cytosol]. PIt8 (EC 2.A.58.-.-), encoded by mmp0666.
- 2 H [cytosol] + Na [extracellular space] <=> 2 H [extracellular space] + Na [cytosol]. Proton sodium antiport, encoded by mmp0864 or ((mmp0679 or mmp0587 or mmp0707)) or (mmp0679 or mmp0587 or mmp0707).
- Na [extracellular space] + L-Alanine [extracellular space] <=> L-Alanine [cytosol] + Na [cytosol]. L-Alanine permease, encoded by mmp1511.
- Na [extracellular space] + D-Alanine [extracellular space] <=> D-Alanine [cytosol] + Na [cytosol]. D-Alanine permease, encoded by mmp1511.
- H2O [cytosol] + ATP [cytosol] + L-Proline [extracellular space] => H [cytosol] + Phosphate [cytosol] + ADP [cytosol] + L-Proline [cytosol]. L-Proline-ABC transport (EC 3.6.3.22), encoded by mmp0868 or mmp0866.
- H2O [cytosol] + ATP [cytosol] + Taurine [extracellular space] => H [cytosol] + Phosphate [cytosol] + ADP [cytosol] + Taurine [cytosol]. Taurine-ABC transport (EC 3.6.3.36, 3.A.1.17.-), encoded by mmp1260.
- H2O [cytosol] + ATP [cytosol] + L-Glutamine [extracellular space] => H [cytosol] + Phosphate [cytosol] + ADP [cytosol] + L-Glutamine [cytosol]. L-Glutamine-ABC transport (EC 3.6.3.21, 7.4.2.1), encoded by mmp1224.
- H2O [cytosol] + ATP [cytosol] + BET [extracellular space] => H [cytosol] + Phosphate [cytosol] + ADP [cytosol] + BET [cytosol]. Betaine-ABC transport (EC 3.A.1.12.-), encoded by mmp0868 or mmp0866.
- H [extracellular space] + HYXN [extracellular space] <=> H [cytosol] + HYXN [cytosol]. Hypoxanthine ion-coupled transport, encoded by mmp0689.
- H2O [cytosol] + ATP [cytosol] + Fe2 [extracellular space] => H [cytosol] + Phosphate [cytosol] + ADP [cytosol] + Fe2 [cytosol]. iron (II) transport via ABC system, encoded by mmp0630.
- Cl- [extracellular space] <=> Cl- [cytosol]. chlorideion transport out via diffusion, no gene assigned.
- H [extracellular space] + Formate [extracellular space] <=> H [cytosol] + Formate [cytosol]. formate transport in via proton symport, encoded by mmp1301.
- H [extracellular space] + Cytosine [extracellular space] <=> H [cytosol] + Cytosine [cytosol]. cytosine transport in via proton symport, encoded by mmp0789.
- H [extracellular space] + Sulfate [extracellular space] <=> H [cytosol] + Sulfate [cytosol]. sulfate transport in via proton symport (EC 2.A.53.-.-), encoded by mmp0529 or mmp0663.
- H [extracellular space] + Uracil [extracellular space] <=> H [cytosol] + Uracil [cytosol]. Uracil ion-coupled transport (EC 2.A.40.-.-), encoded by mmp0681.
- Co2 [cytosol] <=> Co2 [extracellular space]. cobalt transport in/out via permease (no H+), encoded by mmp0711 or mmp1108.
- H2O [cytosol] + ATP [cytosol] + Thiamin [extracellular space] => H [cytosol] + Phosphate [cytosol] + ADP [cytosol] + Thiamin [cytosol]. Thiamin-ABC transport (EC 7.6.2.p), encoded by mmp0110 or mmp1518.
- Urea [extracellular space] <=> Urea [cytosol]. Urea transport via facilitate diffusion, no gene assigned.
- H2O [cytosol] + ATP [cytosol] + fe3 [extracellular space] => H [cytosol] + Phosphate [cytosol] + ADP [cytosol] + fe3 [cytosol]. Fe3+-ABC transport (EC 3.6.3.30, 7.2.2.e), no gene assigned.
- H2O [cytosol] => H2O [extracellular space]. H2Ot5, no gene assigned.
- CO2 [extracellular space] <=> CO2 [cytosol]. CO2 transport via diffusion, no gene assigned.
- O2 [extracellular space] <=> O2 [cytosol]. O2 transport via diffusion, no gene assigned.
- H [cytosol] + Phosphate [cytosol] + ADP [cytosol] + Zn2 [extracellular space] => H2O [cytosol] + ATP [cytosol] + Zn2 [cytosol]. zinc transport out via ABC system (EC 3.6.3.5, 7.2.2.j), no gene assigned.
- ddca [extracellular space] => ddca [cytosol]. Fatty acid permease, no gene assigned.
- Nicotinamide_ribonucleotide [extracellular space] => Nicotinamide_ribonucleotide [cytosol]. NMN permease, no gene assigned.
- H [extracellular space] + Folate [extracellular space] => H [cytosol] + Folate [cytosol]. FOLt, no gene assigned.
- H2O [cytosol] + ATP [cytosol] + Cu2 [extracellular space] => H [cytosol] + Phosphate [cytosol] + ADP [cytosol] + Cu2 [cytosol]. Copper transport via ABC system, encoded by mmp1165.
- Spermine [extracellular space] => Spermine [cytosol]. spermine irreversible uniport, no gene assigned.
- H [extracellular space] + Mn2 [extracellular space] => H [cytosol] + Mn2 [cytosol]. manganese transport in via proton symport (EC 2.A.55.-.-), no gene assigned.
- H [cytosol] + Phosphate [cytosol] + ADP [cytosol] + Ca2 [extracellular space] => H2O [cytosol] + ATP [cytosol] + Ca2 [cytosol]. calcium efflux  via ABC system (EC 3.6.3.-, 3.6.3.8, 7.2.2.h), no gene assigned.
- 2 H [extracellular space] + Dephospho-CoA [extracellular space] => 2 H [cytosol] + Dephospho-CoA [cytosol]. Dephospho-CoA transporter, no gene assigned.
- octadecenoate [extracellular space] => octadecenoate [cytosol]. Octadecenoate (n-C18:1) transport in via uniport, no gene assigned.
- Menaquinone_7 [extracellular space] => Menaquinone_7 [cytosol]. Menaquinone transport, no gene assigned.
- H2O [cytosol] + ATP [cytosol] + Cobinamide [extracellular space] => H [cytosol] + Phosphate [cytosol] + ADP [cytosol] + Cobinamide [cytosol]. Cobinamide transport via ABC system (EC 7.6.2.g), no gene assigned.
- H [extracellular space] + Octadecanoate (n-C18:0) [extracellular space] => H [cytosol] + Octadecanoate (n-C18:0) [cytosol]. Octadecanoate transport via proton symport, no gene assigned.
- Oxidized_glutathione [extracellular space] => Oxidized_glutathione [cytosol]. oxidized glutathione irreversible uniport, no gene assigned.
- H [extracellular space] + Myristic_acid [extracellular space] => H [cytosol] + Myristic_acid [cytosol]. Tetradecanoate transport via proton symport, no gene assigned.
- NH3 [extracellular space] => NH3 [cytosol]. Ammonia transport via diffusion, encoded by mmp0068 and mmp0065.
- Oxidizedferredoxin [cytosol] + 2 Na [extracellular space] + H2 [cytosol] => 2 H [cytosol] + Reducedferredoxin [cytosol] + 2 Na [cytosol]. Eha/Ehb, encoded by (mmp1448 and mmp1449 and mmp1450 and mmp1451 and mmp1452 and mmp1453 and mmp1454 and mmp1455 and mmp1456 and mmp1457 and mmp1458 and mmp1459 and mmp1460 and mmp1461 and mmp1462 and mmp1463 and mmp1464 and mmp1465 and mmp1466 and mmp1467) or (mmp1621 and mmp1622 and mmp1623 and mmp1624 and mmp1625 and mmp1626 and mmp1627 and mmp1628 and mmp1629 and mmp1073 and mmp1074 and mmp1469 and mmp0400).
- Acetate [extracellular space] <=> Acetate [cytosol]. Acetate transport, no gene assigned.
- Mg [cytosol] <=> Mg [extracellular space]. magnesium transport in/out via permease (no H+) (EC 1.A.35.-.-), encoded by mmp0711 or mmp1108.
- H2O [cytosol] + Mg [extracellular space] + ATP [cytosol] => H [cytosol] + Mg [cytosol] + Phosphate [cytosol] + ADP [cytosol]. magnesium transport via ABC system (EC 3.6.3.2, 7.2.2.m), no gene assigned.